Nitrogen metabolism in Gardnerella vaginalis
Subsystem of 2702.476 (emmamglass/bacterialvaginosis_interactions), a genome-scale metabolic model of Gardnerella vaginalis. It holds 3 reactions and 6 genes.
The model file names no subsystems; reactions are grouped by the subsystem or pathway that their identifiers have in BiGG, VMH, KEGG or MetaCyc, so a group may be only a fragment of its pathway.
Identifiers like mmob:F6R98_04795 are KEGG genes, often of other species, which seem to stand in for this genome's matching genes.

1. reduced ferredoxin:dinitrogen oxidoreductase (ATP-hydrolysing) (rxn06874_c), EC 1.18.6.1
   N2 + 8 Reducedferredoxin + 16 H2O + 16 ATP ⇌ 8 Oxidizedferredoxin + H2 + 16 ADP + 16 Phosphate + 2 NH3 + 6 H+  (cytosol)
   Genes: mmob:F6R98_04795 or cyp:PCC8801_1785

2. ATP:carbamate phosphotransferase (rxn01016_c), EC 2.7.2.2
   Carbamate + ATP ⇌ ADP + Carbamoylphosphate  (cytosol)
   Genes: gvg:HMPREF0421_20758 or gvg:HMPREF0421_20757 or haxi:HAALTHF_04080n

3. ammonium-hydroxide:NADP+ oxidoreductase (rxn14028_c), EC 1.7.1.4
   Nitrite + 3 NADH + 4 H+ → NH4OH + H2O + 3 NAD  (cytosol)
   Genes: mah:MEALZ_2286

Genes: mmob:F6R98_04795, cyp:PCC8801_1785, gvg:HMPREF0421_20758, gvg:HMPREF0421_20757, haxi:HAALTHF_04080n, mah:MEALZ_2286